A KEGG organism pathway
Organism: Achromobacter sp. E1 (Prokaryotes > Bacteria > Betaproteobacteria > Achromobacter)
The steps and any description are KEGG's general ones. This genome's genes are matched to them by orthology.
Only part of this genome's gene assignments is listed here.

Reactions
  epsilon-Caprolactone => 6-Hydroxyhexanoic acid. epsilon-Caprolactone + H2O <=> 6-Hydroxyhexanoic acid (R03751, EC 3.1.1.17). Catalysed by gluconolactonase: V6V88_13780.
  5-Carboxy-2-pentenoyl-CoA => (3S)-3-Hydroxyadipyl-CoA. 5-Carboxy-2-pentenoyl-CoA + H2O <=> (3S)-3-Hydroxyadipyl-CoA (R06942, EC 4.2.1.17). Catalysed by 3-hydroxyacyl-CoA dehydrogenase / enoyl-CoA hydratase / 3-hydroxybutyryl-CoA epimerase: V6V88_18365.
  (3S)-3-Hydroxyadipyl-CoA => 3-Oxoadipyl-CoA. (3S)-3-Hydroxyadipyl-CoA + NAD+ <=> 3-Oxoadipyl-CoA + NADH + H+ (R06941, EC 1.1.1.35). Catalysed by 3-hydroxyacyl-CoA dehydrogenase / enoyl-CoA hydratase / 3-hydroxybutyryl-CoA epimerase: V6V88_18365.
  Cyclohexyl isocyanide => N-Cyclohexylformamide. N-Cyclohexylformamide <=> Cyclohexyl isocyanide + H2O (R05771, EC 4.2.1.103). Catalysed by cyclohexyl-isocyanide hydratase: V6V88_10465.

The pathway described above: Caprolactam degradation - Achromobacter sp. E1
KEGG pathway achm00930
Class: Metabolism > Xenobiotics biodegradation and metabolism
